One subsystem of SRR9220518.asm1 (Gibbons-Lab/2021_microbiome_course_data), a genome-scale metabolic model of an organism or community that the file does not name: 4 reactions and 3 genes.
The model file names no subsystems; reactions are grouped by the subsystem or pathway that their identifiers have in BiGG, VMH, KEGG or MetaCyc, so a group may be only a fragment of its pathway.

1. 2-dehydro-3-deoxy-phosphogluconate aldolase, EC 4.1.3.16, 4.1.3.42
   4 Hydroxy 2 oxoglutarate ⇌ Glyoxylate + Pyruvate  (cytosol)
   Rhea 18169, 18170; KEGG R00470; MetaNetX MNXR97219

2. Glyoxylate oxidase
   Glyoxylate + H2O + NAD+ → 2 H+ + NADH + Oxalate  (cytosol)
   Genes: k141_15_72
   MetaNetX MNXR100304

3. Serine-glyoxilate aminotransferase, EC 2.6.1.45
   Glyoxylate + L-Serine ⇌ Glycine + Hydroxypyruvate  (cytosol)
   Rhea 19125, 19126; KEGG R00588; MetaNetX MNXR104361

4. (3R)-3-Hydroxybutanoyl-CoA hydro-lyase, EC 4.2.1.55
   (R)-3-Hydroxybutyryl-CoA ⇌ Crotonoyl-CoA + H2O  (cytosol)
   Genes: k141_35_62 or k141_35_63
   MetaNetX MNXR94890

Subsystem: Glyoxylate and dicarboxylate metabolism